Lipopolysaccharide Biosynthesis / Recycling in Porphyromonas gingivicanis JCM 15907
Subsystem of EMBL GEMs Porphyromonas gingivicanis JCM 15907, a genome-scale metabolic model of Porphyromonas gingivicanis JCM 15907. It holds 16 reactions and 10 genes.
The model file names no subsystems; reactions are grouped by the subsystem or pathway that their identifiers have in BiGG, VMH, KEGG or MetaCyc, so a group may be only a fragment of its pathway.

1. 3-deoxy -D-manno-octulosonic -acid 8-phosphate synthase (KDOPS), EC 2.5.1.55
   D-Arabinose 5-phosphate + H2O + Phosphoenolpyruvate -> 3-Deoxy-D-manno-octulosonate 8-phosphate + Phosphate  (cytosol)

2. 3-deoxy-manno-octulosonate-8-phosphatase (KDOPP), EC 3.1.3.45
   H2O + 3-Deoxy-D-manno-octulosonate 8-phosphate -> 3-Deoxy-D-manno-2-octulosonate + Phosphate  (cytosol)
   Genes: WP_025842591.1

3. UDP-N-acetylglucosamine acyltransferase (UAGAAT), EC 2.3.1.129
   (R)-3-Hydroxytetradecanoyl-[acyl-carrier protein] + UDP-N-acetyl-D-glucosamine <-> Acyl carrier protein + UDP-3-O-(3-hydroxytetradecanoyl)-N-acetylglucosamine  (cytosol)
   Genes: WP_025842476.1 or (WP_025842476.1 and WP_025842694.1)

4. UDP-3-O-acetylglucosamine deacetylase (UHGADA), EC 3.5.1.108
   H2O + UDP-3-O-(3-hydroxytetradecanoyl)-N-acetylglucosamine -> Acetate + UDP-3-O-(3-hydroxytetradecanoyl)-D-glucosamine  (cytosol)
   Genes: WP_025842477.1

5. UDP-3-O-(3-hydroxymyristoyl)glucosamine acyltransferase (U23GAAT), EC 2.3.1.191
   (R)-3-Hydroxytetradecanoyl-[acyl-carrier protein] + UDP-3-O-(3-hydroxytetradecanoyl)-D-glucosamine -> Acyl carrier protein + H+ + UDP-2,3-bis(3-hydroxytetradecanoyl)glucosamine  (cytosol)

6. Lipid A disaccaride synthase (LPADSS), EC 2.4.1.182
   2,3-Bis(3-hydroxytetradecanoyl)-beta-D-glucosaminyl 1-phosphate + UDP-2,3-bis(3-hydroxytetradecanoyl)glucosamine -> H+ + Lipid A Disaccharide + UDP  (cytosol)
   Genes: WP_025842770.1

7. Tetraacyldisaccharide 4'kinase (TDSK), EC 2.7.1.130
   ATP + Lipid A Disaccharide -> ADP + H+ + 2,3,2'3'-Tetrakis(beta-hydroxymyristoyl)-D-glucosaminyl-1,6-beta-D-glucosamine 1,4'-bisphosphate  (cytosol)
   Genes: WP_025842296.1

8. 3-deoxy-D-manno-octulosonic acid transferase (MOAT), EC 2.4.99.12
   CMP-3-deoxy-D-manno-octulosonate + 2,3,2'3'-Tetrakis(beta-hydroxymyristoyl)-D-glucosaminyl-1,6-beta-D-glucosamine 1,4'-bisphosphate -> CMP + H+ + KDO-lipid IV(A)  (cytosol)

9. 3-deoxy-D-manno-octulosonic acid transferase (MOAT2), EC 2.4.99.13
   CMP-3-deoxy-D-manno-octulosonate + KDO-lipid IV(A) -> CMP + H+ + KDO(2)-lipid IV(A)  (cytosol)

10. Endotoxin Synthesis (lauroyl transferase) (EDTXS1), EC 2.3.1.241
   Dodecanoyl-ACP (n-C12:0ACP) + KDO(2)-lipid IV(A) -> Acyl carrier protein + KDO(2)-lipid IV(A) with laurate  (cytosol)

11. Endotoxin Synthesis (myristoyl transferase) (EDTXS2), EC 2.3.1.243
   KDO(2)-lipid IV(A) with laurate + Myristoyl-ACP (n-C14:0ACP) -> Acyl carrier protein + KDO(2)-lipid (A)  (cytosol)

12. Lipid A transport via ABC system (periplasm) (LIPAabcpp)
   ATP [cytosol] + H2O [cytosol] + KDO(2)-lipid (A) [cytosol] -> ADP [cytosol] + H+ [cytosol] + Phosphate [cytosol] + KDO(2)-lipid (A) [periplasm]
   Genes: WP_025842844.1 or WP_081773771.1

13. Phosphoethanolamine transferase (c-C16:1) (PETNT161pp)
   KDO(2)-lipid (A) + Phosphatidylethanolamine (dihexadec-9enoyl, n-C16:1) -> 1,2-Diacyl-sn-glycerol (dihexadec-9-enoyl, n-C16:1) + Phosphoethanolamine KDO(2)-lipid (A)  (periplasm)
   Genes: WP_081773814.1

14. Phosphoethanolamine lipid A transport via vector (periplasm to extracellular) (ENLIPAtex)
   Phosphoethanolamine KDO(2)-lipid (A) [periplasm] -> Phosphoethanolamine KDO(2)-lipid (A) [extracellular space]

15. Phosphoethanolamine transferase (c-C16:1) (PETNT181pp)
   KDO(2)-lipid (A) + Phosphatidylethanolamine (dioctadec-11-enoyl, n-C18:1) -> 1,2-Diacyl-sn-glycerol (dioctadec-11-enoyl, n-C18:1) + Phosphoethanolamine KDO(2)-lipid (A)  (periplasm)
   Genes: WP_081773814.1

16. UDP-sugar hydrolase (USHD), EC 3.6.1.54
   H2O + UDP-2,3-bis(3-hydroxytetradecanoyl)glucosamine -> 2 H+ + 2,3-Bis(3-hydroxytetradecanoyl)-beta-D-glucosaminyl 1-phosphate + UMP  (cytosol)
   Genes: WP_025842280.1